Metabolic pathways - Escherichia coli O139:H28 E24377A (ETEC) (part 11 of 11)
KEGG pathway ecw01100
Organism: Escherichia coli O139:H28 E24377A (ETEC) (Prokaryotes > Bacteria > Enterobacteria > Escherichia)
Derived from the reference map by orthology, which does not show that the pathway is active here.

Other genes on the map
- dacA (EcE24377A_0657): serine-type D-Ala-D-Ala carboxypeptidase [K07258; EC 3.4.16.4]
- dacC (EcE24377A_0910): serine-type D-Ala-D-Ala carboxypeptidase [K07258; EC 3.4.16.4]
- dacD (EcE24377A_2301): serine-type D-Ala-D-Ala carboxypeptidase [K07258; EC 3.4.16.4]
- dacB (EcE24377A_3667): D-alanyl-D-alanine carboxypeptidase/D-alanyl-D-alanine-endopeptidase [K07259; EC 3.4.16.4, 3.4.21.-]
- torY (EcE24377A_2105): trimethylamine N-oxide reductase III, c-type cytochrome subunit TorY [K07821]
- EcE24377A_4401: glycosyl hydrolase, family 31 [K15922; EC 3.2.1.199]
- EcE24377A_2716: beta-lactamase [K21469; EC 3.4.16.4]
- EcE24377A_1095: putative cyd operon protein YbgT [K22501; EC 7.1.1.7]
- EcE24377A_3639: sterol-binding protein [K24843]
- EcE24377A_3443: NAD dependent epimerase/dehydratase family protein [K28561; EC 1.-.-.-]
- EcE24377A_1324: fumarylacetoacetate hydrolase family protein [K29029; EC 5.3.2.2]

Modules complete in this genome
- Valine/isoleucine biosynthesis, pyruvate => valine / 2-oxobutanoate => isoleucine (M00019)
- Serine biosynthesis, glycerate-3P => serine (M00020)
- Cysteine biosynthesis, serine => cysteine (M00021)
- Shikimate pathway, phosphoenolpyruvate + erythrose-4P => chorismate (M00022)
- Tryptophan biosynthesis, chorismate => tryptophan (M00023)
- Phenylalanine biosynthesis, chorismate => phenylpyruvate => phenylalanine (M00024)
- Tyrosine biosynthesis, chorismate => HPP => tyrosine (M00025)
- GABA (gamma-Aminobutyrate) shunt (M00027)
- Riboflavin biosynthesis, plants and bacteria, GTP => riboflavin/FMN/FAD (M00125)
- Tetrahydrofolate biosynthesis, GTP => THF (M00126)
- Fumarate reductase, prokaryotes (M00150)
- C10-C20 isoprenoid biosynthesis, bacteria (M00364)
- Histidine biosynthesis, PRPP => histidine (M00026)
- Ornithine biosynthesis, glutamate => ornithine (M00028)
- Thiamine biosynthesis, prokaryotes, AIR (+ DXP/tyrosine) => TMP/TPP (M00127)
- De novo purine biosynthesis, PRPP + glutamine => IMP (M00048)
- Adenine ribonucleotide biosynthesis, IMP => ADP,ATP (M00049)
- Guanine ribonucleotide biosynthesis, IMP => GDP,GTP (M00050)
- De novo pyrimidine biosynthesis, glutamine (+ PRPP) => UMP (M00051)
- Pyrimidine ribonucleotide biosynthesis, UMP => UDP/UTP,CDP/CTP (M00052)
- Deoxyribonucleotide biosynthesis, ADP/GDP/CDP/UDP => dATP/dGTP/dCTP/dUTP (M00053)
- beta-Oxidation, acyl-CoA synthesis (M00086)
- Polyamine biosynthesis, arginine => agmatine => putrescine => spermidine (M00133)
- GABA biosynthesis, prokaryotes, putrescine => GABA (M00136)
- KDO2-lipid A biosynthesis, Raetz pathway, LpxL-LpxM type (M00060)
- Glucuronate degradation, glucuronate => pyruvate + glyceraldehyde-3P (M00061)
- CMP-KDO biosynthesis, ribulose-5P => CMP-KDO (M00063)
- ADP-LDmanHep biosynthesis, sedoheptulose-7P => ADP-LDmanHep (M00064)
- Cytochrome bd ubiquinol oxidase (M00153)
- NADH:quinone oxidoreductase, prokaryotes (M00144)
- Succinate dehydrogenase, prokaryotes (M00149)
- Citrate cycle, first carbon oxidation, oxaloacetate => 2-oxoglutarate (M00010)
- Citrate cycle, second carbon oxidation, 2-oxoglutarate => oxaloacetate (M00011)
- Glyoxylate cycle (M00012)
- Glycolysis, core module involving three-carbon compounds (M00002)
- Gluconeogenesis, oxaloacetate => fructose-6P (M00003)
- Pentose phosphate pathway (Pentose phosphate cycle) (M00004)
- PRPP biosynthesis, ribose-5P => PRPP (M00005)
- Pentose phosphate pathway, oxidative phase, glucose-6P => ribulose-5P (M00006)
- Glycolysis (Embden-Meyerhof pathway), glucose => pyruvate (M00001)
- NAD biosynthesis, aspartate => quinolinate => NAD (M00115)
- Menaquinone biosynthesis, chorismate (+ polyprenyl-PP) => menaquinol (M00116)
- Ubiquinone biosynthesis, prokaryotes, chorismate (+ polyprenyl-PP) => ubiquinol (M00117)
- Glutathione biosynthesis, glutamate => glutathione (M00118)
- Pantothenate biosynthesis, valine/L-aspartate => pantothenate (M00119)
- Pentose phosphate pathway, non-oxidative phase, fructose-6P => ribose-5P (M00007)
- Entner-Doudoroff pathway, glucose-6P => glyceraldehyde-3P + pyruvate (M00008)
- Citrate cycle (TCA cycle, Krebs cycle) (M00009)
- Proline biosynthesis, glutamate => proline (M00015)
- Lysine biosynthesis, succinyl-DAP pathway, aspartate => lysine (M00016)
- Methionine biosynthesis, aspartate => homoserine => methionine (M00017)
- Threonine biosynthesis, aspartate => homoserine => threonine (M00018)
- Coenzyme A biosynthesis, pantothenate => CoA (M00120)
- Heme biosynthesis, plants and bacteria, glutamate => heme (M00121)
- Biotin biosynthesis, pimeloyl-ACP/CoA => biotin (M00123)
- Pyridoxal phosphate biosynthesis, erythrose-4P => pyridoxal-P (M00124)
- C5 isoprenoid biosynthesis, non-mevalonate pathway (M00096)
- Assimilatory sulfate reduction, sulfate => H2S (M00176)
- Trans-cinnamate degradation, trans-cinnamate => acetyl-CoA (M00545)
- UDP-Glc biosynthesis, Glc => UDP-Glc (M00549)
- Galactonate degradation, De Ley-Doudoroff pathway, galactonate => glycerate-3P (M00552)
- Betaine biosynthesis, choline => betaine (M00555)
- Glycine cleavage system (M00621)
- Galactose degradation, Leloir pathway, galactose => alpha-D-glucose-1P (M00632)
- Und-P-alpha-L-Ara4N biosynthesis, UDP-Glc => UDP-L-Ara4FN => Und-P-alpha-L-Ara4N (M00761)
- Cytochrome o ubiquinol oxidase (M00417)
- UDP-Gal biosynthesis, Gal => UDP-Gal (M00554)
- Dissimilatory nitrate reduction, nitrate => ammonia (M00530)
- Isoleucine biosynthesis, threonine => 2-oxobutanoate => isoleucine (M00570)
- Pimeloyl-ACP biosynthesis, BioC-BioH pathway, malonyl-ACP => pimeloyl-ACP (M00572)
- Galacturonate degradation, bacteria, galacturonate => pyruvate + glyceraldehyde-3P (M00631)
- F-type ATPase, prokaryotes and chloroplasts (M00157)
- Phosphate acetyltransferase-acetate kinase pathway, acetyl-CoA => acetate (M00579)
- Leucine biosynthesis, 2-oxoisovalerate => 2-oxoisocaproate (M00432)
- Fatty acid biosynthesis, initiation (M00082)
- Fatty acid biosynthesis, elongation (M00083)
- CAM (Crassulacean acid metabolism), dark (M00168)
- Pyruvate oxidation, pyruvate => acetyl-CoA (M00307)
- beta-Oxidation (M00087)
- Phosphatidylethanolamine (PE) biosynthesis, PA => PS => PE (M00093)
- Arginine biosynthesis, ornithine => arginine (M00844)
- Siroheme biosynthesis, glutamyl-tRNA => siroheme (M00846)
- Glycogen degradation, glycogen => glucose-6P (M00855)
- dTDP-L-Rha biosynthesis, Glc-1P => dTDP-L-Rha (M00793)
- Glycogen biosynthesis, glucose-1P => glycogen/starch (M00854)
- Arginine succinyltransferase pathway, arginine => glutamate (M00879)
- Lipoic acid biosynthesis, plants and bacteria, octanoyl-ACP => dihydrolipoyl-E2/H (M00881)
- Molybdenum cofactor biosynthesis, GTP => molybdenum cofactor (M00880)
- Phenylacetate degradation, phenylaxetate => acetyl-CoA/succinyl-CoA (M00878)
- Pyrimidine deoxyribonucleotide biosynthesis, UDP => dTTP (M00938)
- Pyrimidine degradation, uracil => 3-hydroxypropanoate (M00939)
- Proline degradation, proline => glutamate (M00970)
- Lysine degradation, bacteria, L-lysine => succinate (M00956)
- Guanine ribonucleotide degradation, GMP => Urate (M00959)
- UDP-GlcNAc biosynthesis, prokaryotes, Fru-6P => UDP-GlcNAc (M00909)
- Adenine ribonucleotide degradation, AMP => Urate (M00958)
- Thiamine salvage pathway, HMP/HET => TMP (M00899)
- Ubiquinone biosynthesis, O2-independent, prokaryotes, chorismate (+ polyprenyl-PP) => ubiquinol (M00989)
- UDP-MurNAc biosynthesis, Fru-6P => UDP-MurNAc (M00995)
- GDP-L-Fuc biosynthesis, GDP-Man => GDP-L-Fuc (M01016)
- UDP-GalNAcA biosynthesis, UDP-GlcNAc => UDP-GalNAcA (M01036)
- PreQ1 biosynthesis, GTP => 7-Aminomethyl-7-deazaguanine (M00988)
- Sulfoquinovose degradation, sulfoglycolytic Embden-Meyerhof pathway, beta-sulfoquinovose => (S)-DHPS (M01049)
- UDP-ManNAcA biosynthesis, UDP-GlcNAc => UDP-ManNAcA (M01014)
- dTDP-D-Fuc4NAc biosynthesis, Glc-1P => dTDP-D-Fuc4NAc (M01025)
- Methylcitrate cycle (M00982)
- GDP-Man biosynthesis, Fru-6P => GDP-Man (M01000)

Related pathways
- Glycolysis / Gluconeogenesis; Citrate cycle (TCA cycle); Pentose phosphate pathway; Pentose and glucuronate interconversions; Fructose and mannose metabolism; Galactose metabolism; Ascorbate and aldarate metabolism; Fatty acid biosynthesis; Fatty acid degradation; Mycolic acid biosynthesis; Secondary bile acid biosynthesis; Ubiquinone and other terpenoid-quinone biosynthesis; Oxidative phosphorylation; Arginine biosynthesis; Purine metabolism; Pyrimidine metabolism; Alanine, aspartate and glutamate metabolism; Glycine, serine and threonine metabolism; Monobactam biosynthesis; Cysteine and methionine metabolism; Valine, leucine and isoleucine degradation; Valine, leucine and isoleucine biosynthesis; Lysine biosynthesis; Lysine degradation; Arginine and proline metabolism; Carbapenem biosynthesis; Histidine metabolism; Tyrosine metabolism; Phenylalanine metabolism; Chlorocyclohexane and chlorobenzene degradation; Benzoate degradation; Fluorobenzoate degradation; Tryptophan metabolism; Phenylalanine, tyrosine and tryptophan biosynthesis; Novobiocin biosynthesis; beta-Alanine metabolism; Taurine and hypotaurine metabolism; Phosphonate and phosphinate metabolism; Selenocompound metabolism; Cyanoamino acid metabolism; D-Amino acid metabolism; Glutathione metabolism; Starch and sucrose metabolism; Other glycan degradation; Amino sugar and nucleotide sugar metabolism; Streptomycin biosynthesis; Polyketide sugar unit biosynthesis; Acarbose and validamycin biosynthesis; Lipopolysaccharide biosynthesis; O-Antigen nucleotide sugar biosynthesis; O-Antigen repeat unit biosynthesis; Exopolysaccharide biosynthesis; Peptidoglycan biosynthesis; Teichoic acid biosynthesis; Glycerolipid metabolism; Inositol phosphate metabolism; Glycerophospholipid metabolism; Ether lipid metabolism; alpha-Linolenic acid metabolism; Sphingolipid metabolism; Pyruvate metabolism; Dioxin degradation; Xylene degradation; Toluene degradation; Chloroalkane and chloroalkene degradation; Naphthalene degradation; Aminobenzoate degradation; Glyoxylate and dicarboxylate metabolism; Nitrotoluene degradation; Propanoate metabolism; Styrene degradation; Butanoate metabolism; C5-Branched dibasic acid metabolism; One carbon pool by folate; Methane metabolism; Carbon fixation by Calvin cycle; Other carbon fixation pathways; Thiamine metabolism; Riboflavin metabolism; Vitamin B6 metabolism; Nicotinate and nicotinamide metabolism; Pantothenate and CoA biosynthesis; Biotin metabolism; Lipoic acid metabolism; Folate biosynthesis; Porphyrin metabolism; Terpenoid backbone biosynthesis; Pinene, camphor and geraniol degradation; Nitrogen metabolism; Sulfur metabolism; Caprolactam degradation; Degradation of flavonoids; Biosynthesis of various plant secondary metabolites; Biosynthesis of unsaturated fatty acids; Biosynthesis of siderophore group nonribosomal peptides
